Phenylalanine metabolism in Haemophilus influenzae PittEE
Subsystem of AGORA2 Haemophilus influenzae PittEE, a genome-scale metabolic model of Haemophilus influenzae PittEE, version 2.01. It holds 11 reactions and 12 genes.
Reactions are grouped by the subsystem they have in other AGORA2 strains.

1. 3-deoxy-D-arabino-heptulosonate 7-phosphate synthetase (DDPA), EC 4.1.2.15
   D-Erythrose 4-phosphate + H2O + Phosphoenolpyruvate => 2-Dehydro-3-deoxy-D-arabino-heptonate 7-phosphate + phosphate  (cytoplasm)
   Genes: unknown gene and Haemophilus_influenzae_PittEE__.RAST.CDS.1073 and unknown gene
   MetaNetX MNXR1486

2. 3-dehydroquinate synthase (DHQS), EC 4.2.3.4
   2-Dehydro-3-deoxy-D-arabino-heptonate 7-phosphate => 3-Dehydroquinate + phosphate  (cytoplasm)
   Genes: Haemophilus_influenzae_PittEE__.RAST.CDS.441
   MetaNetX MNXR1594

3. 3-dehydroquinate dehydratase, irreversible (DHQTi), EC 4.2.1.10
   3-Dehydroquinate => 3-Dehydroshikimate + H2O  (cytoplasm)
   Genes: Haemophilus_influenzae_PittEE__.RAST.CDS.1434
   MetaNetX MNXR55233

4. shikimate dehydrogenase (SHK3Dr), EC 1.1.1.25
   3-Dehydroshikimate + H+ + NADPH <=> NADP+ + Shikimate  (cytoplasm)
   Genes: Haemophilus_influenzae_PittEE__.RAST.CDS.1799 or Haemophilus_influenzae_PittEE__.RAST.CDS.404
   MetaNetX MNXR55917

5. shikimate kinase (SHKK), EC 2.7.1.71
   ATP + Shikimate => ADP + H+ + Shikimate 5-phosphate  (cytoplasm)
   Genes: Haemophilus_influenzae_PittEE__.RAST.CDS.442
   MetaNetX MNXR4842

6. 3-phosphoshikimate 1-carboxyvinyltransferase (PSCVT), EC 2.5.1.19
   Phosphoenolpyruvate + Shikimate 5-phosphate <=> 5-O-(1-Carboxyvinyl)-3-phosphoshikimate + phosphate  (cytoplasm)
   Genes: Haemophilus_influenzae_PittEE__.RAST.CDS.1122
   MetaNetX MNXR4464

7. chorismate synthase (CHORS), EC 4.2.3.5
   5-O-(1-Carboxyvinyl)-3-phosphoshikimate => chorismate + phosphate  (cytoplasm)
   Genes: Haemophilus_influenzae_PittEE__.RAST.CDS.455
   MetaNetX MNXR1160

8. chorismate mutase (CHORM), EC 5.4.99.5
   chorismate => Prephenate  (cytoplasm)
   MetaNetX MNXR1159

9. L-arogenate:2-oxoglutarate aminotransferase (LARGNAT), EC 2.6.1.57
   L-Arogenate + Oxaloacetate <=> L-aspartate + Prephenate  (cytoplasm)
   Genes: Haemophilus_influenzae_PittEE__.RAST.CDS.1254 or Haemophilus_influenzae_PittEE__.RAST.CDS.1255
   MetaNetX MNXR8691

10. prephenate dehydratase (PPNDH), EC 4.2.1.51
   H+ + Prephenate => CO2 + H2O + keto-phenylpyruvate  (cytoplasm)
   Genes: Haemophilus_influenzae_PittEE__.RAST.CDS.1276
   MetaNetX MNXR4404

11. Phenylalanine Transaminase (PHETA1), EC 2.6.1.1, 2.6.1.42, 2.6.1.5, 2.6.1.57, 2.6.1.58, 2.6.1.9
   2-Oxoglutarate + L-phenylalanine <=> L-glutamate + keto-phenylpyruvate  (cytoplasm)
   Genes: Haemophilus_influenzae_PittEE__.RAST.CDS.124 and (Haemophilus_influenzae_PittEE__.RAST.CDS.1255 or Haemophilus_influenzae_PittEE__.RAST.CDS.1254)
   Rhea 25155; KEGG R00694; MetaNetX MNXR102631